output_orthofinder_from_HS (PaulineGHG/aucomana): inosine-5'-phosphate biosynthesis III
Organism: an organism or community that the file does not name
3 reactions and 3 genes.

- IMP + H2O <-> 5-formamido-1-(5-phospho-D-ribosyl)-imidazole-4-carboxamide in the cytosol. phosphoribosylaminoimidazolecarboxamide formyltransferase/IMP cyclohydrolase, encoded by ECIAI1_4221.
- ATP + L-aspartate + 5-amino-1-(5-phospho-D-ribosyl)imidazole-4-carboxylate -> H+ + ADP + phosphate + 5'-phosphoribosyl-4-(N-succinocarboxamide)-5-aminoimidazole in the cytosol. phosphoribosylaminoimidazole-succinocarboxamide synthase, encoded by ECIAI1_2527.
- 5'-phosphoribosyl-4-(N-succinocarboxamide)-5-aminoimidazole <-> 5-amino-1-(5-phospho-D-ribosyl)imidazole-4-carboxamide + fumarate in the cytosol. adenylosuccinate lyase, encoded by ECIAI1_1169.